One subsystem of Path2Models BMID000000141920, a genome-scale metabolic model of Salmonella typhimurium (strain 14028s / SGSC 2262): 4 reactions and 9 genes.
The model assigns no subsystems; reactions are grouped by the KEGG pathway of their KEGG reaction, so a group may be only a fragment of its pathway. Arrows are two-way because the pipeline did not curate directions.

1. R08034, EC 1.12.7.2, 1.12.99.6, 1.2.7.1, 1.2.7.4, 1.2.99.2, 2.1.1.245
   2,4-Diamino-6-nitrotoluene ⇌ 2,4-Diamino-6-hydroxylaminotoluene  (intracellular)
   Genes: STM14_1856 or STM14_1857 or STM14_2161 or STM14_2162 or STM14_3811 or STM14_3814

2. R08042, EC 1.-.-.-
   H2O + 2-hydroxylamino-4,6-dinitrotoluene + 2 NAD(+) ⇌ 2 H(+) + 2 NADH(2-) + 2,4,6-trinitrotoluene  (intracellular)
   Genes: STM14_0674 or STM14_1025 or STM14_1734

3. R08017, EC 1.-.-.-
   2 H(+) + 2 NADH(2-) + 2,4,6-trinitrotoluene ⇌ 4-hydroxylamino-2,6-dinitrotoluene + H2O + 2 NAD(+)  (intracellular)
   Genes: STM14_0674 or STM14_1025 or STM14_1734

4. R08014, EC 1.-.-.-, 1.7.1.-
   2 H(+) + 2,4,6-trinitrotoluene + 2 NADPH ⇌ 4-hydroxylamino-2,6-dinitrotoluene + H2O + 2 NADP(+)  (intracellular)
   Genes: STM14_0674 or STM14_1025 or STM14_1734

Genes: STM14_1856, STM14_1857, STM14_2161, STM14_2162, STM14_3811, STM14_3814, STM14_0674, STM14_1025, STM14_1734

Subsystem: Nitrotoluene degradation